Pathway: Metabolic pathways - Bacillus pumilus SH-B9 (part 3 of 7)
KEGG pathway bpus01100
Organism: Bacillus pumilus SH-B9 (Prokaryotes > Bacteria > Bacilli > Bacillus)
The steps and any description are KEGG's general ones. This genome's genes are matched to them by orthology.

Bacilysin biosynthesis, prephenate => bacilysin (module M00787, complete in this genome):
(6) L-Dihydroanticapsin <=> L-Anticapsin. L-Dihydroanticapsin + NAD+ <=> L-Anticapsin + NADH + H+ (R10917, EC 1.1.1.385). Catalysed by dihydroanticapsin dehydrogenase: UP12_17615.
(7) L-Anticapsin <=> Bacilysin. L-Anticapsin + L-Alanine + ATP <=> Bacilysin + Orthophosphate + ADP (R11064, EC 6.3.2.49). Catalysed by L-alanine-L-anticapsin ligase: UP12_17620.

Guanine ribonucleotide biosynthesis, IMP => GDP,GTP (module M00050, complete in this genome):
(1) IMP <=> Xanthosine 5'-phosphate. IMP + NAD+ + H2O <=> Xanthosine 5'-phosphate + NADH + H+ (R01130, EC 1.1.1.205). Catalysed by IMP dehydrogenase: UP12_00070.
(2) Xanthosine 5'-phosphate <=> GMP. ATP + Xanthosine 5'-phosphate + Ammonia <=> AMP + Diphosphate + GMP (R01230, EC 6.3.5.2). Catalysed by GMP synthase (glutamine-hydrolysing): UP12_03270. Alternatively: ATP + Xanthosine 5'-phosphate + L-Glutamine + H2O <=> AMP + Diphosphate + GMP + L-Glutamate (R01231, EC 6.3.5.2). Catalysed by GMP synthase (glutamine-hydrolysing): UP12_03270.
(3) GMP <=> GDP. ATP + GMP <=> ADP + GDP (R00332, EC 2.7.4.8). Catalysed by guanylate kinase: UP12_07635.
(4) GDP <=> GTP. ATP + GDP <=> ADP + GTP (R00330, EC 2.7.4.6). Catalysed by nucleoside-diphosphate kinase: UP12_10205.

Pyrimidine ribonucleotide biosynthesis, UMP => UDP/UTP,CDP/CTP (module M00052, complete in this genome):
(1) UMP <=> UDP. ATP + UMP <=> ADP + UDP (R00158, EC 2.7.4.22). Catalysed by uridylate kinase: pyrH (UP12_08050).
(2) UDP <=> UTP. ATP + UDP <=> ADP + UTP (R00156, EC 2.7.4.6). Catalysed by nucleoside-diphosphate kinase: UP12_10205.
(3) UTP <=> CTP. ATP + UTP + Ammonia <=> ADP + Orthophosphate + CTP (R00571, EC 6.3.4.2). Catalysed by CTP synthase: UP12_17340. Alternatively: ATP + UTP + L-Glutamine + H2O <=> ADP + Orthophosphate + CTP + L-Glutamate (R00573, EC 6.3.4.2). Catalysed by CTP synthase: UP12_17340.
(4) CTP <=> CDP. ATP + CDP <=> ADP + CTP (R00570, EC 2.7.4.6). Catalysed by nucleoside-diphosphate kinase: UP12_10205.

NAD biosynthesis, aspartate => quinolinate => NAD (module M00115, complete in this genome):
(1) L-Aspartate <=> Iminoaspartate. L-Aspartate + Oxygen <=> Iminoaspartate + Hydrogen peroxide (R00481, EC 1.4.3.16). Catalysed by L-aspartate oxidase: UP12_12205.
(2) Iminoaspartate <=> Quinolinate. Quinolinate + 2 H2O + Orthophosphate <=> Iminoaspartate + Glycerone phosphate (R04292, EC 2.5.1.72). Catalysed by quinolinate synthase: UP12_12195.
(3) Quinolinate <=> Nicotinate D-ribonucleotide. Nicotinate D-ribonucleotide + Diphosphate + CO2 <=> Quinolinate + 5-Phospho-alpha-D-ribose 1-diphosphate (R03348, EC 2.4.2.19). Catalysed by nicotinate-nucleotide pyrophosphorylase (carboxylating): UP12_12200.
(4) Nicotinate D-ribonucleotide <=> Deamino-NAD+. ATP + Nicotinate D-ribonucleotide <=> Diphosphate + Deamino-NAD+ (R03005, EC 2.7.7.18). Catalysed by nicotinate-nucleotide adenylyltransferase: UP12_11650.
(5) Deamino-NAD+ <=> NAD+. ATP + Deamino-NAD+ + Ammonia <=> AMP + Diphosphate + NAD+ (R00189, EC 6.3.1.5). Catalysed by NAD+ synthase: UP12_01775.

Pantothenate biosynthesis, valine/L-aspartate => pantothenate (module M00119, complete in this genome):
(1) L-Valine <=> 3-Methyl-2-oxobutanoic acid. Reaction R01214 (UP12_12435, UP12_17970), as in step 5 of module M00019.
(2) 3-Methyl-2-oxobutanoic acid <=> 2-Dehydropantoate. 5,10-Methylenetetrahydrofolate + 3-Methyl-2-oxobutanoic acid + H2O <=> Tetrahydrofolate + 2-Dehydropantoate (R01226, EC 2.1.2.11). Catalysed by 3-methyl-2-oxobutanoate hydroxymethyltransferase: UP12_10055.
(3) 2-Dehydropantoate <=> (R)-Pantoate. (R)-Pantoate + NADP+ <=> 2-Dehydropantoate + NADPH + H+ (R02472, EC 1.1.1.169). Catalysed by 2-dehydropantoate 2-reductase: UP12_07325.
(4) New starting compound: L-Aspartate <=> beta-Alanine. L-Aspartate <=> beta-Alanine + CO2 (R00489, EC 4.1.1.11). Catalysed by aspartate 1-decarboxylase: UP12_10045.
(5) (R)-Pantoate + beta-Alanine <=> Pantothenate. ATP + (R)-Pantoate + beta-Alanine <=> AMP + Diphosphate + Pantothenate (R02473, EC 6.3.2.1). Catalysed by pantoate--beta-alanine ligase: UP12_10050.

Coenzyme A biosynthesis, pantothenate => CoA (module M00120, complete in this genome):
(1) Pantothenate <=> D-4'-Phosphopantothenate. ATP + Pantothenate <=> ADP + D-4'-Phosphopantothenate (R03018, EC 2.7.1.33). Catalysed by type I pantothenate kinase: UP12_10700; type III pantothenate kinase: UP12_00425.
(2) D-4'-Phosphopantothenate <=> (R)-4'-Phosphopantothenoyl-L-cysteine. CTP + D-4'-Phosphopantothenate + L-Cysteine <=> CMP + Diphosphate + (R)-4'-Phosphopantothenoyl-L-cysteine (R04231, EC 6.3.2.5). Catalysed by phosphopantothenoylcysteine decarboxylase / phosphopantothenate---cysteine ligase: UP12_07645.
(3) (R)-4'-Phosphopantothenoyl-L-cysteine <=> Pantetheine 4'-phosphate. (R)-4'-Phosphopantothenoyl-L-cysteine <=> Pantetheine 4'-phosphate + CO2 (R03269, EC 4.1.1.36). Catalysed by phosphopantothenoylcysteine decarboxylase / phosphopantothenate---cysteine ligase: UP12_07645.
(4) Pantetheine 4'-phosphate <=> Dephospho-CoA. ATP + Pantetheine 4'-phosphate <=> Diphosphate + Dephospho-CoA (R03035, EC 2.7.7.3). Catalysed by pantetheine-phosphate adenylyltransferase: coaD (UP12_07280).
(5) Dephospho-CoA <=> CoA. ATP + Dephospho-CoA <=> ADP + CoA (R00130, EC 2.7.1.24). Catalysed by dephospho-CoA kinase: UP12_13045.

Galacturonate degradation, bacteria, galacturonate => pyruvate + glyceraldehyde-3P (module M00631, complete in this genome):
(1) D-Galacturonate <=> D-Tagaturonate (R01983, EC 5.3.1.12). Catalysed by glucuronate isomerase: UP12_15610.
(2) D-Tagaturonate <=> D-Altronate. D-Altronate + NAD+ <=> D-Tagaturonate + NADH + H+ (R02555, EC 1.1.1.58). Catalysed by tagaturonate reductase: UP12_15600.
(3) D-Altronate <=> 2-Dehydro-3-deoxy-D-gluconate. D-Altronate <=> 2-Dehydro-3-deoxy-D-gluconate + H2O (R01540, EC 4.2.1.7). Catalysed by altronate hydrolase: UP12_15595.
(4) 2-Dehydro-3-deoxy-D-gluconate <=> 2-Dehydro-3-deoxy-6-phospho-D-gluconate. ATP + 2-Dehydro-3-deoxy-D-gluconate <=> ADP + 2-Dehydro-3-deoxy-6-phospho-D-gluconate (R01541, EC 2.7.1.45). Catalysed by 2-dehydro-3-deoxygluconokinase: UP12_16795.
(5) 2-Dehydro-3-deoxy-6-phospho-D-gluconate <=> Pyruvate + D-Glyceraldehyde 3-phosphate. 2-Dehydro-3-deoxy-6-phospho-D-gluconate <=> D-Glyceraldehyde 3-phosphate + Pyruvate (R05605, EC 4.1.2.14). Catalysed by 2-dehydro-3-deoxyphosphogluconate aldolase / (4S)-4-hydroxy-2-oxoglutarate aldolase: UP12_16790.

Molybdenum cofactor biosynthesis, GTP => molybdenum cofactor (module M00880, complete in this genome):
(1) GTP <=> (8S)-3',8-Cyclo-7,8-dihydroguanosine 5'-triphosphate. GTP + S-Adenosyl-L-methionine + Reduced acceptor <=> (8S)-3',8-Cyclo-7,8-dihydroguanosine 5'-triphosphate + 5'-Deoxyadenosine + L-Methionine + Acceptor (R09394, EC 4.1.99.22). Catalysed by GTP 3',8-cyclase: UP12_17120.
(2) (8S)-3',8-Cyclo-7,8-dihydroguanosine 5'-triphosphate <=> Precursor Z. (8S)-3',8-Cyclo-7,8-dihydroguanosine 5'-triphosphate + H2O <=> Precursor Z + Diphosphate (R11372, EC 4.6.1.17). Catalysed by cyclic pyranopterin monophosphate synthase: UP12_03150.
(3) Precursor Z <=> Molybdopterin. Precursor Z + 2 Thiocarboxy-[sulfur-carrier protein] <=> Molybdopterin + 2 Sulfur-carrier protein (R09395, EC 2.8.1.12). Catalysed by molybdopterin synthase catalytic subunit: UP12_06930.
(4) Molybdopterin <=> Adenylated molybdopterin. ATP + Molybdopterin <=> Diphosphate + Adenylated molybdopterin (R09726, EC 2.7.7.75). Catalysed by molybdopterin adenylyltransferase: UP12_13190.
(5) Adenylated molybdopterin <=> Molybdoenzyme molybdenum cofactor. Adenylated molybdopterin + Molybdate <=> Molybdoenzyme molybdenum cofactor + AMP + H2O (R09735, EC 2.10.1.1). Catalysed by molybdopterin molybdotransferase: UP12_06920.

Adenine ribonucleotide biosynthesis, IMP => ADP,ATP (module M00049, complete in this genome):
(1) IMP <=> N6-(1,2-Dicarboxyethyl)-AMP. GTP + IMP + L-Aspartate <=> GDP + Orthophosphate + N6-(1,2-Dicarboxyethyl)-AMP (R01135, EC 6.3.4.4). Catalysed by adenylosuccinate synthase: UP12_18935.
(2) N6-(1,2-Dicarboxyethyl)-AMP <=> AMP. N6-(1,2-Dicarboxyethyl)-AMP <=> Fumarate + AMP (R01083, EC 4.3.2.2). Catalysed by adenylosuccinate lyase: UP12_03345.
(3) AMP <=> ADP. ATP + AMP <=> 2 ADP (R00127, EC 2.7.4.3). Catalysed by adenylate kinase: UP12_00830.
(4) ADP <=> ATP. ATP + NDP <=> ADP + Nucleoside triphosphate (R00331, EC 2.7.4.6). Catalysed by nucleoside-diphosphate kinase: UP12_10205.

Polyamine biosynthesis, arginine => agmatine => putrescine => spermidine (module M00133, complete in this genome):
(1) L-Arginine <=> Agmatine. L-Arginine <=> Agmatine + CO2 (R00566, EC 4.1.1.19). Catalysed by arginine decarboxylase: UP12_07090.
(2) Agmatine <=> Putrescine. Agmatine + H2O <=> Putrescine + Urea (R01157, EC 3.5.3.11). Catalysed by agmatinase: UP12_17455.
(3) New starting compound: S-Adenosyl-L-methionine <=> S-Adenosylmethioninamine. Reaction R00178 (UP12_13035), as in step 2 of module M00034.
(4) S-Adenosylmethioninamine + Putrescine <=> Spermidine. Reaction R01920 (UP12_17460), as in step 3 of module M00034.

C1-unit interconversion, prokaryotes (module M00140, complete in this genome):
(1) Tetrahydrofolate <=> 5,10-Methylenetetrahydrofolate. 5,10-Methylenetetrahydrofolate + Glycine + H2O <=> Tetrahydrofolate + L-Serine (R00945, EC 2.1.2.1). Catalysed by glycine hydroxymethyltransferase: UP12_17225.
(2) 5,10-Methylenetetrahydrofolate <=> 5,10-Methenyltetrahydrofolate. 5,10-Methylenetetrahydrofolate + NADP+ <=> 5,10-Methenyltetrahydrofolate + NADPH (R01220, EC 1.5.1.5). Catalysed by methylenetetrahydrofolate dehydrogenase (NADP+) / methenyltetrahydrofolate cyclohydrolase: UP12_10985.
(3) 5,10-Methenyltetrahydrofolate <=> 10-Formyltetrahydrofolate. 5,10-Methenyltetrahydrofolate + H2O <=> 10-Formyltetrahydrofolate + H+ (R01655, EC 3.5.4.9). Catalysed by methylenetetrahydrofolate dehydrogenase (NADP+) / methenyltetrahydrofolate cyclohydrolase: UP12_10985.
(4) 10-Formyltetrahydrofolate <=> Tetrahydrofolate. Tetrahydrofolate + Formate + ATP <=> ADP + Orthophosphate + 10-Formyltetrahydrofolate (R00943, EC 6.3.4.3). Catalysed by formate--tetrahydrofolate ligase: UP12_09830.

Formaldehyde assimilation, ribulose monophosphate pathway (module M00345, complete in this genome):
(1) D-Ribulose 5-phosphate + Formaldehyde <=> D-arabino-Hex-3-ulose 6-phosphate (R05338, EC 4.1.2.43). Catalysed by 3-hexulose-6-phosphate synthase: UP12_11780.
(2) D-arabino-Hex-3-ulose 6-phosphate <=> D-Fructose 6-phosphate (R05339, EC 5.3.1.27). Catalysed by 6-phospho-3-hexuloisomerase: UP12_11775.
(3) D-Fructose 6-phosphate <=> D-Fructose 1,6-bisphosphate. Reaction R00756 (UP12_13110), as in step 3 of module M00001.
(4) D-Fructose 1,6-bisphosphate <=> D-Glyceraldehyde 3-phosphate. Reaction R01068 (UP12_17325), as in step 4 of module M00001.

Assimilatory sulfate reduction, sulfate => H2S (module M00176, complete in this genome):
(1) Sulfate <=> Adenylyl sulfate. ATP + Sulfate <=> Diphosphate + Adenylyl sulfate (R00529, EC 2.7.7.4). Catalysed by sulfate adenylyltransferase: sat (UP12_07590).
(2) Adenylyl sulfate <=> 3'-Phosphoadenylyl sulfate. ATP + Adenylyl sulfate <=> ADP + 3'-Phosphoadenylyl sulfate (R00509, EC 2.7.1.25). Catalysed by adenylylsulfate kinase: UP12_07595.
(3) 3'-Phosphoadenylyl sulfate <=> Sulfite. Thioredoxin + 3'-Phosphoadenylyl sulfate <=> Thioredoxin disulfide + Sulfite + Adenosine 3',5'-bisphosphate (R02021, EC 1.8.4.8). Catalysed by phosphoadenosine phosphosulfate reductase: UP12_07580.
(4) Sulfite <=> Hydrogen sulfide. Hydrogen sulfide + 3 NADP+ + 3 H2O <=> Sulfite + 3 NADPH + 3 H+ (R00858, EC 1.8.1.2). Catalysed by sulfite reductase (NADPH) flavoprotein alpha-component: UP12_09110; sulfite reductase (NADPH) hemoprotein beta-component: UP12_09115.

Betaine biosynthesis, choline => betaine (module M00555, complete in this genome):
(1) Choline <=> Betaine aldehyde. Choline + NAD+ <=> Betaine aldehyde + NADH + H+ (R08557, EC 1.1.1.1). Catalysed by choline dehydrogenase: UP12_14100. Alternatively: Choline + NADP+ <=> Betaine aldehyde + NADPH + H+ (R08558, EC 1.1.1.1). Catalysed by choline dehydrogenase: UP12_14100.
(2) Betaine aldehyde <=> Betaine. Betaine aldehyde + NAD+ + H2O <=> Betaine + NADH + 2 H+ (R02565, EC 1.2.1.8). Catalysed by betaine-aldehyde dehydrogenase: UP12_14105. Alternatively: Betaine aldehyde + NADP+ + H2O <=> Betaine + NADPH + 2 H+ (R02566, EC 1.2.1.8). Catalysed by betaine-aldehyde dehydrogenase: UP12_14105.

Glycine cleavage system (module M00621, complete in this genome):
(1) Glycine + Lipoylprotein <=> [Protein]-S8-aminomethyldihydrolipoyllysine + CO2 (R03425, EC 1.4.4.2). Catalysed by glycine cleavage system P protein (glycine dehydrogenase) subunit 1: UP12_11110; glycine cleavage system P protein (glycine dehydrogenase) subunit 2: UP12_11105.
(2) [Protein]-S8-aminomethyldihydrolipoyllysine + Tetrahydrofolate <=> Dihydrolipoylprotein + 5,10-Methylenetetrahydrofolate + Ammonia (R04125, EC 2.1.2.10). Catalysed by glycine cleavage system T protein (aminomethyltransferase): UP12_11115.
(3) Dihydrolipoylprotein <=> Lipoylprotein. Dihydrolipoylprotein + NAD+ <=> Lipoylprotein + NADH + H+ (R03815, EC 1.8.1.4). Catalysed by dihydrolipoyl dehydrogenase: acoL, UP12_06230, UP12_07075, UP12_10895.
(4) From the substrate of step 2: Glycine + Tetrahydrofolate <=> Ammonia + 5,10-Methylenetetrahydrofolate. Glycine + Tetrahydrofolate + NAD+ <=> 5,10-Methylenetetrahydrofolate + Ammonia + CO2 + NADH + H+ (R01221, EC 1.4.1.27). Catalysed by glycine cleavage system P protein (glycine dehydrogenase) subunit 1: UP12_11110; glycine cleavage system P protein (glycine dehydrogenase) subunit 2: UP12_11105; dihydrolipoyl dehydrogenase: acoL, UP12_06230, UP12_07075, UP12_10895; glycine cleavage system T protein (aminomethyltransferase): UP12_11115; glycine cleavage system H protein: UP12_15440.

Leucine biosynthesis, 2-oxoisovalerate => 2-oxoisocaproate (module M00432, complete in this genome):
(1) 3-Methyl-2-oxobutanoic acid + Acetyl-CoA <=> alpha-Isopropylmalate. alpha-Isopropylmalate + CoA <=> Acetyl-CoA + 3-Methyl-2-oxobutanoic acid + H2O (R01213, EC 2.3.3.13). Catalysed by 2-isopropylmalate synthase: UP12_12415.
(2) alpha-Isopropylmalate => (2R,3S)-3-Isopropylmalate. alpha-Isopropylmalate <=> 2-Isopropylmaleate + H2O (R03968, EC 4.2.1.33). Catalysed by 3-isopropylmalate/(R)-2-methylmalate dehydratase large subunit: UP12_12405; 3-isopropylmalate/(R)-2-methylmalate dehydratase small subunit: UP12_12400. Then: (2R,3S)-3-Isopropylmalate <=> 2-Isopropylmaleate + H2O (R04001, EC 4.2.1.33). Catalysed by 3-isopropylmalate/(R)-2-methylmalate dehydratase large subunit: UP12_12405; 3-isopropylmalate/(R)-2-methylmalate dehydratase small subunit: UP12_12400.
(3) (2R,3S)-3-Isopropylmalate <=> 4-Methyl-2-oxopentanoate. (2R,3S)-3-Isopropylmalate + NAD+ <=> (2S)-2-Isopropyl-3-oxosuccinate + NADH + H+ (R04426, EC 1.1.1.85). Catalysed by 3-isopropylmalate dehydrogenase: UP12_12410. Then: 4-Methyl-2-oxopentanoate + CO2 <=> (2S)-2-Isopropyl-3-oxosuccinate (R01652). Non-enzymatic.

Fatty acid biosynthesis, initiation (module M00082, complete in this genome):
(1) Acetyl-CoA <=> Malonyl-CoA. ATP + Acetyl-CoA + HCO3- <=> ADP + Orthophosphate + Malonyl-CoA (R00742, EC 6.4.1.2). Catalysed by acetyl-CoA carboxylase, biotin carboxylase subunit: UP12_09145, UP12_11000; acetyl-CoA carboxylase carboxyl transferase subunit alpha: UP12_05950, UP12_13115; acetyl-CoA carboxylase carboxyl transferase subunit beta: UP12_13120; acetyl-CoA carboxylase biotin carboxyl carrier protein: UP12_09140, UP12_11005.
(2) Malonyl-CoA <=> Malonyl-[acyl-carrier protein]. Malonyl-CoA + Acyl-carrier protein <=> CoA + Malonyl-[acyl-carrier protein] (R01626, EC 2.3.1.39). Catalysed by [acyl-carrier-protein] S-malonyltransferase: UP12_07745.
(3) From the substrate of step 1: Acetyl-CoA <=> Acetyl-[acyl-carrier protein]. Reaction R01624. No gene is listed for this step.
(4) Acetyl-[acyl-carrier protein] + Malonyl-[acyl-carrier protein] <=> Acetoacetyl-[acp]. Reaction R04355 (UP12_01265, UP12_05645), as in step 1 of module M00083.
Alternative to steps 3-4: Acetyl-CoA + Malonyl-[acyl-carrier protein] <=> Acetoacetyl-[acp]. Acetyl-CoA + Malonyl-[acyl-carrier protein] <=> Acetoacetyl-[acp] + CoA + CO2 (R10707, EC 2.3.1.180). Catalysed by 3-oxoacyl-[acyl-carrier-protein] synthase III: UP12_05640.

dTDP-L-Rha biosynthesis, Glc-1P => dTDP-L-Rha (module M00793, complete in this genome):
(1) D-Glucose 1-phosphate <=> dTDP-glucose. dTTP + D-Glucose 1-phosphate <=> Diphosphate + dTDP-glucose (R02328, EC 2.7.7.24). Catalysed by glucose-1-phosphate thymidylyltransferase: UP12_17650.
(2) dTDP-glucose <=> dTDP-4-oxo-6-deoxy-D-glucose. dTDP-glucose <=> dTDP-4-oxo-6-deoxy-D-glucose + H2O (R06513, EC 4.2.1.46). Catalysed by dTDP-glucose 4,6-dehydratase: UP12_17645.
(3) dTDP-4-oxo-6-deoxy-D-glucose <=> dTDP-4-dehydro-beta-L-rhamnose (R06514, EC 5.1.3.13). Catalysed by dTDP-4-dehydrorhamnose 3,5-epimerase: UP12_17635.
(4) dTDP-4-dehydro-beta-L-rhamnose <=> dTDP-L-rhamnose. dTDP-L-rhamnose + NADP+ <=> dTDP-4-dehydro-beta-L-rhamnose + NADPH + H+ (R02777, EC 1.1.1.133). Catalysed by dTDP-4-dehydrorhamnose reductase: UP12_17640.

Proline metabolism (module M00972, complete in this genome):
(1) L-Ornithine <=> L-Glutamate 5-semialdehyde. L-Ornithine + 2-Oxoglutarate <=> L-Glutamate 5-semialdehyde + L-Glutamate (R00667, EC 2.6.1.13). Catalysed by ornithine--oxo-acid transaminase: rocD (UP12_15945).
(2) L-Glutamate 5-semialdehyde <=> (S)-1-Pyrroline-5-carboxylate. L-Glutamate 5-semialdehyde <=> (S)-1-Pyrroline-5-carboxylate + H2O (R03314). Non-enzymatic.
(3) (S)-1-Pyrroline-5-carboxylate <=> L-Proline. L-Proline + NAD+ <=> (S)-1-Pyrroline-5-carboxylate + NADH + H+ (R01248, EC 1.5.1.2). Catalysed by pyrroline-5-carboxylate reductase: UP12_06270, UP12_09340, UP12_10720. Alternatively: L-Proline + NADP+ <=> (S)-1-Pyrroline-5-carboxylate + NADPH + H+ (R01251, EC 1.5.1.2). Catalysed by pyrroline-5-carboxylate reductase: UP12_06270, UP12_09340, UP12_10720.
(4) L-Proline <=> (S)-1-Pyrroline-5-carboxylate. L-Proline + Quinone <=> (S)-1-Pyrroline-5-carboxylate + Hydroquinone (R01253, EC 1.5.5.2). Catalysed by proline dehydrogenase: UP12_01900.

Thiamine salvage pathway, HMP/HET => TMP (module M00899, complete in this genome):
(1) 5-(2-Hydroxyethyl)-4-methylthiazole <=> 4-Methyl-5-(2-phosphooxyethyl)thiazole. ATP + 5-(2-Hydroxyethyl)-4-methylthiazole <=> ADP + 4-Methyl-5-(2-phosphooxyethyl)thiazole (R04448, EC 2.7.1.50). Catalysed by hydroxyethylthiazole kinase: UP12_17895.
(2) New starting compound: 4-Amino-5-hydroxymethyl-2-methylpyrimidine <=> 4-Amino-2-methyl-5-(phosphooxymethyl)pyrimidine. ATP + 4-Amino-5-hydroxymethyl-2-methylpyrimidine <=> ADP + 4-Amino-2-methyl-5-(phosphooxymethyl)pyrimidine (R03471, EC 2.7.1.49). Catalysed by hydroxymethylpyrimidine/phosphomethylpyrimidine kinase: UP12_05840.
(3) 4-Amino-2-methyl-5-(phosphooxymethyl)pyrimidine <=> 4-Amino-5-hydroxymethyl-2-methylpyrimidine diphosphate. Reaction R04509 (UP12_05840), as in step 7 of module M00895.
(4) 4-Amino-5-hydroxymethyl-2-methylpyrimidine diphosphate + 4-Methyl-5-(2-phosphooxyethyl)thiazole <=> Thiamin monophosphate. 4-Amino-5-hydroxymethyl-2-methylpyrimidine diphosphate + 4-Methyl-5-(2-phosphooxyethyl)thiazole <=> Diphosphate + Thiamin monophosphate (R03223, EC 2.5.1.3). Catalysed by thiamine-phosphate pyrophosphorylase: thiE.

Serine biosynthesis, glycerate-3P => serine (module M00020, complete in this genome):
(1) 3-Phospho-D-glycerate <=> 3-Phosphonooxypyruvate. 3-Phospho-D-glycerate + NAD+ <=> 3-Phosphonooxypyruvate + NADH + H+ (R01513, EC 1.1.1.95). Catalysed by D-3-phosphoglycerate dehydrogenase / 2-oxoglutarate reductase: UP12_10375.
(2) 3-Phosphonooxypyruvate <=> O-Phospho-L-serine. O-Phospho-L-serine + 2-Oxoglutarate <=> 3-Phosphonooxypyruvate + L-Glutamate (R04173, EC 2.6.1.52). Catalysed by phosphoserine aminotransferase: UP12_05105.
(3) O-Phospho-L-serine <=> L-Serine. O-Phospho-L-serine + H2O <=> L-Serine + Orthophosphate (R00582, EC 3.1.3.3). Catalysed by phosphoserine phosphatase: UP12_12990.

C10-C20 isoprenoid biosynthesis, bacteria (module M00364, complete in this genome):
(1) Dimethylallyl diphosphate + Isopentenyl diphosphate <=> Geranyl diphosphate. Dimethylallyl diphosphate + Isopentenyl diphosphate <=> Diphosphate + Geranyl diphosphate (R01658, EC 2.5.1.1). Catalysed by geranylgeranyl diphosphate synthase, type II: UP12_10970.
(2) Geranyl diphosphate + Isopentenyl diphosphate <=> trans,trans-Farnesyl diphosphate. Geranyl diphosphate + Isopentenyl diphosphate <=> Diphosphate + trans,trans-Farnesyl diphosphate (R02003, EC 2.5.1.10). Catalysed by geranylgeranyl diphosphate synthase, type II: UP12_10970.
(3) trans,trans-Farnesyl diphosphate + Isopentenyl diphosphate <=> Geranylgeranyl diphosphate. trans,trans-Farnesyl diphosphate + Isopentenyl diphosphate <=> Diphosphate + Geranylgeranyl diphosphate (R02061, EC 2.5.1.29). Catalysed by geranylgeranyl diphosphate synthase, type II: UP12_10970.

Proline biosynthesis, glutamate => proline (module M00015, complete in this genome):
(1) L-Glutamate <=> L-Glutamyl 5-phosphate. ATP + L-Glutamate <=> ADP + L-Glutamyl 5-phosphate (R00239, EC 2.7.2.11). Catalysed by glutamate 5-kinase: UP12_06375, UP12_09335.
(2) L-Glutamyl 5-phosphate <=> L-Glutamate 5-semialdehyde. L-Glutamate 5-semialdehyde + Orthophosphate + NADP+ <=> L-Glutamyl 5-phosphate + NADPH + H+ (R03313, EC 1.2.1.41). Catalysed by glutamate-5-semialdehyde dehydrogenase: proA (UP12_06380), proA (UP12_09330).
(3) L-Glutamate 5-semialdehyde <=> (S)-1-Pyrroline-5-carboxylate. L-Glutamate 5-semialdehyde <=> (S)-1-Pyrroline-5-carboxylate + H2O (R03314). Non-enzymatic.
(4) (S)-1-Pyrroline-5-carboxylate <=> L-Proline. Reaction R01251 (UP12_06270, UP12_09340, UP12_10720), as in step 3 of module M00972.

UDP-Glc biosynthesis, Glc => UDP-Glc (module M00549, complete in this genome):
(1) alpha-D-Glucose <=> alpha-D-Glucose 6-phosphate. Reaction R01786 (UP12_11250), as in step 1 of module M00001.
(2) alpha-D-Glucose 6-phosphate <=> D-Glucose 1-phosphate. D-Glucose 1-phosphate <=> alpha-D-Glucose 6-phosphate (R00959, EC 5.4.2.2). Catalysed by phosphoglucomutase: UP12_04805.
(3) D-Glucose 1-phosphate <=> UDP-glucose. UTP + D-Glucose 1-phosphate <=> Diphosphate + UDP-glucose (R00289, EC 2.7.7.9). Catalysed by UTP--glucose-1-phosphate uridylyltransferase: UP12_16700.

Arginine biosynthesis, ornithine => arginine (module M00844, complete in this genome):
(1) Carbamoyl phosphate + L-Ornithine <=> L-Citrulline. Carbamoyl phosphate + L-Ornithine <=> Orthophosphate + L-Citrulline (R01398, EC 2.1.3.3). Catalysed by ornithine carbamoyltransferase: UP12_05595.
(2) L-Citrulline + L-Aspartate <=> N-(L-Arginino)succinate. ATP + L-Citrulline + L-Aspartate <=> AMP + Diphosphate + N-(L-Arginino)succinate (R01954, EC 6.3.4.5). Catalysed by argininosuccinate synthase: UP12_13185.
(3) N-(L-Arginino)succinate <=> L-Arginine + Fumarate. N-(L-Arginino)succinate <=> Fumarate + L-Arginine (R01086, EC 4.3.2.1). Catalysed by argininosuccinate lyase: UP12_13180.

Kanosamine biosynthesis, glucose-6P => kanosamine (module M00877, complete in this genome):
(1) D-Glucose 6-phosphate <=> 3-Dehydro-D-glucose 6-phosphate. D-Glucose 6-phosphate + NAD+ <=> 3-Dehydro-D-glucose 6-phosphate + NADH + H+ (R10519, EC 1.1.1.361). Catalysed by glucose-6-phosphate 3-dehydrogenase: UP12_01740.
(2) 3-Dehydro-D-glucose 6-phosphate <=> Kanosamine 6-phosphate. Kanosamine 6-phosphate + 2-Oxoglutarate <=> 3-Dehydro-D-glucose 6-phosphate + L-Glutamate (R10698, EC 2.6.1.104). Catalysed by 3-dehydro-glucose-6-phosphate---glutamate transaminase: UP12_01730.
(3) Kanosamine 6-phosphate <=> Kanosamine. Kanosamine 6-phosphate + H2O <=> Kanosamine + Orthophosphate (R10547, EC 3.1.3.92). Catalysed by kanosamine-6-phosphate phosphatase: UP12_01735.

Lipoic acid biosynthesis, animals and bacteria, octanoyl-ACP => dihydrolipoyl-H => dihydrolipoyl-E2 (module M00883, complete in this genome):
(1) Octanoyl-[acp] <=> [Glycine cleavage system H]-N6-octanoyl-L-lysine. Octanoyl-[acp] + Glycine cleavage system H <=> [Glycine cleavage system H]-N6-octanoyl-L-lysine + Acyl-carrier protein (R12428, EC 2.3.1.181). Catalysed by lipoyl(octanoyl) transferase: UP12_11095.
(2) [Glycine cleavage system H]-N6-octanoyl-L-lysine <=> Dihydrolipoylprotein. [Glycine cleavage system H]-N6-octanoyl-L-lysine + [Fe-S] cluster scaffold protein carrying a [4Fe-4S]2+ cluster + 2 S-Adenosyl-L-methionine + 2 Reduced [2Fe-2S] ferredoxin + 8 H+ <=> Dihydrolipoylprotein + [Fe-S] cluster scaffold protein + 2 Hydrogen sulfide + 4 Fe2+ + 2 L-Methionine + 2 5'-Deoxyadenosine + 2 Oxidized [2Fe-2S] ferredoxin (R12424, EC 2.8.1.8). Catalysed by lipoyl synthase: UP12_15230.
(3) Dihydrolipoylprotein <=> Enzyme N6-(dihydrolipoyl)lysine. Dihydrolipoylprotein + Lipoyl-carrier protein E2 <=> Glycine cleavage system H + Enzyme N6-(dihydrolipoyl)lysine (R12432, EC 2.3.1.204). Catalysed by lipoyl-[GcvH]:protein N-lipoyltransferase: UP12_17525.

Cysteine biosynthesis, serine => cysteine (module M00021, complete in this genome):
(1) L-Serine <=> O-Acetyl-L-serine. L-Serine + Acetyl-CoA <=> O-Acetyl-L-serine + CoA (R00586, EC 2.3.1.30). Catalysed by serine O-acetyltransferase: UP12_00615, UP12_05445.
(2) O-Acetyl-L-serine + Hydrogen sulfide <=> L-Cysteine. O-Acetyl-L-serine + Hydrogen sulfide <=> L-Cysteine + Acetate (R00897, EC 2.5.1.47). Catalysed by cysteine synthase: UP12_00440, UP12_13525.

UDP-Gal biosynthesis, Gal => UDP-Gal (module M00554, complete in this genome):
(1) alpha-D-Galactose <=> alpha-D-Galactose 1-phosphate. ATP + alpha-D-Galactose <=> ADP + alpha-D-Galactose 1-phosphate (R01092, EC 2.7.1.6). Catalysed by galactokinase: UP12_17835.
(2) alpha-D-Galactose 1-phosphate <=> UDP-alpha-D-galactose. UDP-glucose + alpha-D-Galactose 1-phosphate <=> D-Glucose 1-phosphate + UDP-alpha-D-galactose (R00955, EC 2.7.7.12). Catalysed by UDPglucose--hexose-1-phosphate uridylyltransferase: UP12_17825.

Phosphate acetyltransferase-acetate kinase pathway, acetyl-CoA => acetate (module M00579, complete in this genome):
(1) Acetyl-CoA <=> Acetyl phosphate. Acetyl-CoA + Orthophosphate <=> CoA + Acetyl phosphate (R00230, EC 2.3.1.8). Catalysed by phosphate acetyltransferase: eutD (UP12_17580).
(2) Acetyl phosphate <=> Acetate. ATP + Acetate <=> ADP + Acetyl phosphate (R00315, EC 2.7.2.1). Catalysed by acetate kinase: UP12_13195.

beta-Oxidation (module M00087, partly present):
(1) Palmitoyl-CoA <=> trans-Hexadec-2-enoyl-CoA. Reaction R01279. No gene is listed for this step.
(2) trans-Hexadec-2-enoyl-CoA <=> (S)-3-Hydroxyhexadecanoyl-CoA. (S)-3-Hydroxyhexadecanoyl-CoA <=> trans-Hexadec-2-enoyl-CoA + H2O (R04738, EC 4.2.1.17). Catalysed by enoyl-CoA hydratase: UP12_12865.
(3) (S)-3-Hydroxyhexadecanoyl-CoA <=> 3-Oxopalmitoyl-CoA. (S)-3-Hydroxyhexadecanoyl-CoA + NAD+ <=> 3-Oxopalmitoyl-CoA + NADH + H+ (R04737, EC 1.1.1.35). Catalysed by 3-hydroxyacyl-CoA dehydrogenase: UP12_15460.
(4) 3-Oxopalmitoyl-CoA <=> Tetradecanoyl-CoA + Acetyl-CoA. Tetradecanoyl-CoA + Acetyl-CoA <=> CoA + 3-Oxopalmitoyl-CoA (R03991, EC 2.3.1.16). Catalysed by acetyl-CoA acyltransferase: UP12_15455.
(5) Tetradecanoyl-CoA <=> trans-Tetradec-2-enoyl-CoA. Reaction R03990. No gene is listed for this step.
(6) trans-Tetradec-2-enoyl-CoA <=> (S)-3-Hydroxytetradecanoyl-CoA. (S)-3-Hydroxytetradecanoyl-CoA <=> trans-Tetradec-2-enoyl-CoA + H2O (R04740, EC 4.2.1.17). Catalysed by enoyl-CoA hydratase: UP12_12865.
(7) (S)-3-Hydroxytetradecanoyl-CoA <=> 3-Oxotetradecanoyl-CoA. (S)-3-Hydroxytetradecanoyl-CoA + NAD+ <=> 3-Oxotetradecanoyl-CoA + NADH (R04739, EC 1.1.1.35). Catalysed by 3-hydroxyacyl-CoA dehydrogenase: UP12_15460.
(8) 3-Oxotetradecanoyl-CoA <=> Lauroyl-CoA + Acetyl-CoA. Lauroyl-CoA + Acetyl-CoA <=> CoA + 3-Oxotetradecanoyl-CoA (R03858, EC 2.3.1.16). Catalysed by acetyl-CoA acyltransferase: UP12_15455.
(9) Lauroyl-CoA <=> 2-trans-Dodecenoyl-CoA. Reaction R03857. No gene is listed for this step.
(10) 2-trans-Dodecenoyl-CoA <=> (S)-3-Hydroxydodecanoyl-CoA. (S)-3-Hydroxydodecanoyl-CoA <=> 2-trans-Dodecenoyl-CoA + H2O (R04170, EC 4.2.1.17). Catalysed by enoyl-CoA hydratase: UP12_12865.
(11) (S)-3-Hydroxydodecanoyl-CoA <=> 3-Oxododecanoyl-CoA. (S)-3-Hydroxydodecanoyl-CoA + NAD+ <=> 3-Oxododecanoyl-CoA + NADH + H+ (R04741, EC 1.1.1.35). Catalysed by 3-hydroxyacyl-CoA dehydrogenase: UP12_15460.
(12) 3-Oxododecanoyl-CoA <=> Decanoyl-CoA + Acetyl-CoA. Decanoyl-CoA + Acetyl-CoA <=> CoA + 3-Oxododecanoyl-CoA (R04742, EC 2.3.1.16). Catalysed by acetyl-CoA acyltransferase: UP12_15455.
(13) Decanoyl-CoA <=> trans-Dec-2-enoyl-CoA. Reaction R04754. No gene is listed for this step.
(14) trans-Dec-2-enoyl-CoA <=> (S)-Hydroxydecanoyl-CoA. (S)-Hydroxydecanoyl-CoA <=> trans-Dec-2-enoyl-CoA + H2O (R04744, EC 4.2.1.17). Catalysed by enoyl-CoA hydratase: UP12_12865.
(15) (S)-Hydroxydecanoyl-CoA <=> 3-Oxodecanoyl-CoA. (S)-Hydroxydecanoyl-CoA + NAD+ <=> 3-Oxodecanoyl-CoA + NADH + H+ (R04743, EC 1.1.1.35). Catalysed by 3-hydroxyacyl-CoA dehydrogenase: UP12_15460.
(16) 3-Oxodecanoyl-CoA <=> Octanoyl-CoA + Acetyl-CoA. Octanoyl-CoA + Acetyl-CoA <=> CoA + 3-Oxodecanoyl-CoA (R03778, EC 2.3.1.16). Catalysed by acetyl-CoA acyltransferase: UP12_15455.
(17) Octanoyl-CoA <=> trans-Oct-2-enoyl-CoA. Reaction R03777. No gene is listed for this step.
(18) trans-Oct-2-enoyl-CoA <=> (S)-3-Hydroxyoctanoyl-CoA. (S)-3-Hydroxyoctanoyl-CoA <=> trans-Oct-2-enoyl-CoA + H2O (R04746, EC 4.2.1.17). Catalysed by enoyl-CoA hydratase: UP12_12865.
(19) (S)-3-Hydroxyoctanoyl-CoA <=> 3-Oxooctanoyl-CoA. (S)-3-Hydroxyoctanoyl-CoA + NAD+ <=> 3-Oxooctanoyl-CoA + NADH + H+ (R04745, EC 1.1.1.35). Catalysed by 3-hydroxyacyl-CoA dehydrogenase: UP12_15460.
(20) 3-Oxooctanoyl-CoA <=> Hexanoyl-CoA + Acetyl-CoA. Hexanoyl-CoA + Acetyl-CoA <=> CoA + 3-Oxooctanoyl-CoA (R04747, EC 2.3.1.16). Catalysed by acetyl-CoA acyltransferase: UP12_15455.
(21) Hexanoyl-CoA <=> trans-Hex-2-enoyl-CoA. Hexanoyl-CoA + FAD <=> trans-Hex-2-enoyl-CoA + FADH2 (R04751, EC 1.3.8.1). Catalysed by butyryl-CoA dehydrogenase: UP12_17380.
(22) trans-Hex-2-enoyl-CoA <=> (S)-Hydroxyhexanoyl-CoA. Reaction R04749. No gene is listed for this step.
(23) (S)-Hydroxyhexanoyl-CoA <=> 3-Oxohexanoyl-CoA. (S)-Hydroxyhexanoyl-CoA + NAD+ <=> 3-Oxohexanoyl-CoA + NADH + H+ (R04748, EC 1.1.1.35). Catalysed by 3-hydroxyacyl-CoA dehydrogenase: UP12_15460.
(24) 3-Oxohexanoyl-CoA <=> Butanoyl-CoA + Acetyl-CoA. Acetyl-CoA + Butanoyl-CoA <=> CoA + 3-Oxohexanoyl-CoA (R01177, EC 2.3.1.16, 2.3.1.9). Catalysed by acetyl-CoA C-acetyltransferase: UP12_11955, UP12_17395; acetyl-CoA acyltransferase: UP12_15455.
(25) Butanoyl-CoA <=> Crotonoyl-CoA. Butanoyl-CoA + FAD <=> FADH2 + Crotonoyl-CoA (R01175, EC 1.3.8.1). Catalysed by butyryl-CoA dehydrogenase: UP12_17380.
(26) Crotonoyl-CoA <=> (S)-3-Hydroxybutanoyl-CoA. (S)-3-Hydroxybutanoyl-CoA <=> Crotonoyl-CoA + H2O (R03026, EC 4.2.1.150, 4.2.1.17). Catalysed by short-chain-enoyl-CoA hydratase: UP12_09130; enoyl-CoA hydratase: UP12_12865.
(27) (S)-3-Hydroxybutanoyl-CoA <=> Acetoacetyl-CoA. (S)-3-Hydroxybutanoyl-CoA + NAD+ <=> Acetoacetyl-CoA + NADH + H+ (R01975, EC 1.1.1.35). Catalysed by 3-hydroxyacyl-CoA dehydrogenase: UP12_15460.
(28) Acetoacetyl-CoA <=> Acetyl-CoA. 2 Acetyl-CoA <=> CoA + Acetoacetyl-CoA (R00238, EC 2.3.1.16, 2.3.1.9). Catalysed by acetyl-CoA C-acetyltransferase: UP12_11955, UP12_17395; acetyl-CoA acyltransferase: UP12_15455.

Heme biosynthesis, plants and bacteria, glutamate => heme (module M00121, partly present):
(1) L-Glutamate <=> L-Glutamyl-tRNA(Glu). tRNA(Glu) + L-Glutamate + ATP <=> L-Glutamyl-tRNA(Glu) + Diphosphate + AMP (R05578, EC 6.1.1.24). Catalysed by nondiscriminating glutamyl-tRNA synthetase: UP12_00610.
(2) L-Glutamyl-tRNA(Glu) <=> (S)-4-Amino-5-oxopentanoate. Reaction R04109 (UP12_12360), as in step 1 of module M00926.
(3) (S)-4-Amino-5-oxopentanoate <=> 5-Aminolevulinate. Reaction R02272 (UP12_04425, UP12_12335), as in step 2 of module M00926.
(4) 5-Aminolevulinate <=> Porphobilinogen. Reaction R00036 (UP12_12340), as in step 3 of module M00926.
(5) Porphobilinogen <=> Hydroxymethylbilane. Reaction R00084 (UP12_12350), as in step 4 of module M00926.
(6) Hydroxymethylbilane <=> Uroporphyrinogen III. Reaction R03165 (UP12_09230, UP12_12345), as in step 5 of module M00926.
(7) Uroporphyrinogen III <=> Coproporphyrinogen III. Reaction R03197 (UP12_05150), as in step 6 of module M00926.
(8) Coproporphyrinogen III <=> Protoporphyrinogen IX. Coproporphyrinogen III + 2 S-Adenosyl-L-methionine <=> Protoporphyrinogen IX + 2 CO2 + 2 L-Methionine + 2 5'-Deoxyadenosine (R06895, EC 1.3.98.3). Catalysed by oxygen-independent coproporphyrinogen III oxidase: UP12_05005, UP12_11575.
(9) Protoporphyrinogen IX <=> Protoporphyrin. Protoporphyrinogen IX + 3 Oxygen <=> Protoporphyrin + 3 Hydrogen peroxide (R03222, EC 1.3.3.4). Catalysed by protoporphyrinogen/coproporphyrinogen III oxidase: UP12_05160.
(10) Protoporphyrin <=> Heme. Protoporphyrin + Fe2+ <=> Heme + 2 H+ (R00310, EC 4.98.1.1). Catalysed by protoporphyrin/coproporphyrin ferrochelatase: UP12_05155.
